# Degradation of aromatic compounds - Zobellella sp. An-6
KEGG pathway zon01220
Organism: Zobellella sp. An-6 (Prokaryotes > Bacteria > other Gammaproteobacteria > Aeromonadales)
Genes are placed on KEGG's reference pathway by orthology. The organism may not use every step.
Only part of this genome's gene assignments is listed here.
Class: Pathway map

[Reactions]
  2-Hydroxy-2,4-pentadienoate => 4-Hydroxy-2-oxopentanoate. 2-Hydroxy-2,4-pentadienoate + H2O <=> 4-Hydroxy-2-oxopentanoate (R02601, EC 4.2.1.80). Catalysed by 2-keto-4-pentenoate hydratase: mhpD (ACT7DK_15330).
  4-Hydroxy-2-oxopentanoate => Pyruvate + Acetaldehyde. Acetaldehyde + Pyruvate <=> 4-Hydroxy-2-oxopentanoate (R00750, EC 4.1.3.39). Catalysed by 4-hydroxy 2-oxovalerate aldolase: dmpG (ACT7DK_15320).
  Acetaldehyde => Acetyl-CoA. Acetaldehyde + CoA + NAD+ <=> Acetyl-CoA + NADH + H+ (R00228, EC 1.2.1.10). Catalysed by acetaldehyde dehydrogenase / alcohol dehydrogenase: adhE (ACT7DK_13545).
  Benzoate => (1R,6S)-1,6-Dihydroxycyclohexa-2,4-diene-1-carboxylate. Benzoate + NADH + H+ + Oxygen <=> (1R,6S)-1,6-Dihydroxycyclohexa-2,4-diene-1-carboxylate + NAD+ (R05621, EC 1.14.12.10). Catalysed by benzoate/toluate 1,2-dioxygenase subunit beta: benB (ACT7DK_19550).
  Toluate => cis-1,2-Dihydroxy-4-methylcyclohexa-3,5-diene-1-carboxylate. Toluate + Oxygen + NADH + H+ <=> cis-1,2-Dihydroxy-4-methylcyclohexa-3,5-diene-1-carboxylate + NAD+ (R05290, EC 1.14.12.-). Catalysed by benzoate/toluate 1,2-dioxygenase subunit beta: benB.
  o-Toluate => 1,2-Dihydroxy-6-methylcyclohexa-3,5-dienecarboxylate. o-Toluate + Oxygen + NADH + H+ <=> 1,2-Dihydroxy-6-methylcyclohexa-3,5-dienecarboxylate + NAD+ (R05428, EC 1.14.12.-). Catalysed by benzoate/toluate 1,2-dioxygenase subunit beta: benB.
  m-Methylbenzoate => 1,6-Dihydroxy-5-methylcyclohexa-2,4-dienecarboxylate. m-Methylbenzoate + NADH + Oxygen + H+ <=> 1,6-Dihydroxy-5-methylcyclohexa-2,4-dienecarboxylate + NAD+ (R05665, EC 1.14.12.-). Catalysed by benzoate/toluate 1,2-dioxygenase subunit beta: benB.
  Toluate => cis-1,2-Dihydroxy-4-methylcyclohexa-3,5-diene-1-carboxylate. Toluate + Oxygen + NADPH + H+ <=> cis-1,2-Dihydroxy-4-methylcyclohexa-3,5-diene-1-carboxylate + NADP+ (R05291, EC 1.14.12.-). Catalysed by benzoate/toluate 1,2-dioxygenase subunit beta: benB.
  Benzoate => (1R,6S)-1,6-Dihydroxycyclohexa-2,4-diene-1-carboxylate. Benzoate + NADPH + H+ + Oxygen <=> (1R,6S)-1,6-Dihydroxycyclohexa-2,4-diene-1-carboxylate + NADP+ (R05622, EC 1.14.12.10). Catalysed by benzoate/toluate 1,2-dioxygenase subunit beta: benB.
  1-Hydroxymethylnaphthalene => 1-Naphthaldehyde. 1-Hydroxymethylnaphthalene + NAD+ <=> 1-Naphthaldehyde + NADH + H+ (R06917, EC 1.1.1.1). Catalysed by acetaldehyde dehydrogenase / alcohol dehydrogenase: adhE.
  (2-Naphthyl)methanol => 2-Naphthaldehyde. (2-Naphthyl)methanol + NAD+ <=> 2-Naphthaldehyde + NADH + H+ (R06927, EC 1.1.1.1). Catalysed by acetaldehyde dehydrogenase / alcohol dehydrogenase: adhE.
  2-Fluorobenzoate => 6-Fluorocyclohexadiene-cis,cis-1,2-diol-1-carboxylate. 2-Fluorobenzoate + NADH + H+ + Oxygen <=> 6-Fluorocyclohexadiene-cis,cis-1,2-diol-1-carboxylate + NAD+ (R08101, EC 1.14.12.10). Catalysed by benzoate/toluate 1,2-dioxygenase subunit beta: benB.
  3-Fluorobenzoate => 5-Fluorocyclohexadiene-cis,cis-1,2-diol-1-carboxylate. 3-Fluorobenzoate + NADH + H+ + Oxygen <=> 5-Fluorocyclohexadiene-cis,cis-1,2-diol-1-carboxylate + NAD+ (R08109, EC 1.14.12.10). Catalysed by benzoate/toluate 1,2-dioxygenase subunit beta: benB.
  4-Fluorobenzoate => 4-Fluorocyclohexadiene-cis,cis-1,2-diol-1-carboxylate. 4-Fluorobenzoate + NADH + H+ + Oxygen <=> 4-Fluorocyclohexadiene-cis,cis-1,2-diol-1-carboxylate + NAD+ (R08110, EC 1.14.12.10). Catalysed by benzoate/toluate 1,2-dioxygenase subunit beta: benB.
